Lactobacillus plantarum subsp. plantarum strain TS12 (Tjmoutinho/Lactobacillus): Taurine and hypotaurine metabolism
Organism: Lactiplantibacillus plantarum subsp. plantarum
3 reactions and 7 genes.
The model file names no subsystems; reactions are grouped by the subsystem or pathway that their identifiers have in BiGG, VMH, KEGG or MetaCyc, so a group may be only a fragment of its pathway.

reaction | equation | compartment | EC | gene rule | PMID
ATP:acetate phosphotransferase | ATP + Acetate <-> ADP + Acetylphosphate | cytosol | 2.7.2.1, 2.7.2.15 | 337330_._18_._peg_._185 or 337330_._18_._peg_._2297 or 337330_._18_._peg_._2384 | -
acetyl-CoA:phosphate acetyltransferase | Phosphate + Acetyl-CoA <-> CoA + Acetylphosphate | cytosol | 2.3.1.8 | 337330_._18_._peg_._2832 | -
L-arginine:taurine amidinotransferase | L-Arginine + Taurine <-> Ornithine + Taurocyamine | cytosol | 2.1.4.1 | 337330_._18_._peg_._1209 or 337330_._18_._peg_._2013 or 337330_._18_._peg_._3157 | -

Genes: 337330_._18_._peg_._185, 337330_._18_._peg_._2297, 337330_._18_._peg_._2384, 337330_._18_._peg_._1209, 337330_._18_._peg_._2013, 337330_._18_._peg_._3157, 337330_._18_._peg_._2832